One subsystem of faecalibacterium_taiwanense (brovolia/bacmodel), a genome-scale metabolic model of Faecalibacterium taiwanense: 82 reactions and 8 genes.

1. L-Leucine:2-oxoglutarate aminotransferase, EC 2.6.1.42
   2-Oxoglutarate + L-Leucine <=> L-Glutamate + 4MOP  (cytosol)
   Genes: scaffold4_size319973_276

2. L-Valine:2-oxoglutarate aminotransferase, EC 2.6.1.42
   2-Oxoglutarate + L-Valine <=> L-Glutamate + 3-Methyl-2-oxobutanoate  (cytosol)
   Genes: scaffold4_size319973_276

3. L-Isoleucine:2-oxoglutarate aminotransferase, EC 2.6.1.42
   2-Oxoglutarate + L-Isoleucine <=> L-Glutamate + 3MOP  (cytosol)
   Genes: scaffold4_size319973_276

4. Dodecanoyl-[acyl-carrier protein]:malonyl-CoA C-acyltransferase(decarboxylating, oxoacyl- and enoyl-reducing), EC 1.3.1.9
   H+ + NADH + (2E)-Dodecenoyl-[acp] => NAD + Dodecanoyl-ACP  (cytosol)
   Genes: scaffold2_size492260_162

5. dodecanoyl-[acyl-carrier-protein]:malonyl-[acyl-carrier-protein] C-acyltransferase (decarboxylating), EC 2.3.1.179, 2.3.1.41
   H+ + Dodecanoyl-ACP + Malonyl-acyl-carrierprotein- => CO2 + 3-oxotetradecanoyl-acp + ACP  (cytosol)
   Genes: scaffold2_size492260_158 or scaffold2_size492260_163

6. (3R)-3-Hydroxytetradecanoyl-[acyl-carrier-protein]:NADP+ oxidoreductase, EC 1.1.1.100
   NADP + HMA <=> H+ + NADPH + 3-oxotetradecanoyl-acp  (cytosol)
   Genes: scaffold2_size492260_159

7. Dodecanoyl-[acyl-carrier-protein] hydrolase, EC 3.1.2.21
   H2O + Dodecanoyl-ACP => H+ + ACP + ddca  (cytosol)
   Genes: scaffold2_size492260_375 or scaffold4_size319973_183 or scaffold4_size319973_290

8. (3R)-3-Hydroxybutanoyl-[acyl-carrier-protein] hydro-lyase, EC 4.2.1.59
   (R)-3-Hydroxybutanoyl-[acyl-carrier protein] => H2O + But-2-enoyl-[acyl-carrier protein]  (cytosol)

9. Butyryl-[acyl-carrier protein]:malonyl-CoA C-acyltransferase(decarboxylating, oxoacyl- and enoyl-reducing), EC 1.3.1.9
   H+ + NADH + But-2-enoyl-[acyl-carrier protein] => NAD + Butyryl-ACP  (cytosol)
   Genes: scaffold2_size492260_162

10. butyryl-[acyl-carrier protein]:malonyl-[acyl-carrier-protein] C-acyltransferase (decarboxylating), EC 2.3.1.179, 2.3.1.41
   H+ + Butyryl-ACP + Malonyl-acyl-carrierprotein- => CO2 + 3-Oxohexanoyl-[acp] + ACP  (cytosol)
   Genes: scaffold2_size492260_158 or scaffold2_size492260_163

11. (3R)-3-Hydroxyhexanoyl-[acyl-carrier-protein]:NADP+ oxidoreductase, EC 1.1.1.100
   NADP + D-3-Hydroxyhexanoyl-[acp] <=> H+ + NADPH + 3-Oxohexanoyl-[acp]  (cytosol)
   Genes: scaffold2_size492260_159

12. Butyryl-[acyl-carrier protein]:malonyl-CoA C-acyltransferase(decarboxylating, oxoacyl- and enoyl-reducing and thioester-hydrolysing), EC 1.3.1.10, 1.3.1.104, 1.3.1.39
   H+ + NADPH + But-2-enoyl-[acyl-carrier protein] => NADP + Butyryl-ACP  (cytosol)
   Genes: scaffold2_size492260_162

13. 3-hydroxyacyl-[acyl-carrier-protein] dehydratase (n-C4:0), EC 4.2.1.59
   (R)-3-Hydroxyacyl-[acyl-carrier protein] <=> H2O + But-2-enoyl-[acyl-carrier protein]  (cytosol)

14. (3R)-3-Hydroxybutanoyl-[acyl-carrier-protein] hydro-lyase, EC 4.2.1.59
   D-3-Hydroxyhexanoyl-[acp] <=> H2O + (2E)-Hexenoyl-[acp]  (cytosol)

15. Hexanoyl-[acyl-carrier protein]:malonyl-CoA C-acyltransferase(decarboxylating, oxoacyl- and enoyl-reducing), EC 1.3.1.9
   H+ + NADH + (2E)-Hexenoyl-[acp] => NAD + Hexanoyl-ACP  (cytosol)
   Genes: scaffold2_size492260_162

16. hexanoyl-[acyl-carrier protein]:malonyl-[acyl-carrier-protein] C-acyltransferase (decarboxylating), EC 2.3.1.179, 2.3.1.41
   H+ + Hexanoyl-ACP + Malonyl-acyl-carrierprotein- => CO2 + 3-oxooctanoyl-acp + ACP  (cytosol)
   Genes: scaffold2_size492260_158 or scaffold2_size492260_163

17. (3R)-3-Hydroxyoctanoyl-[acyl-carrier-protein]:NADP+ oxidoreductase, EC 1.1.1.100
   NADP + (R)-3-Hydroxyoctanoyl-[acyl-carrier protein] <=> H+ + NADPH + 3-oxooctanoyl-acp  (cytosol)
   Genes: scaffold2_size492260_159

18. Hexanoyl-[acyl-carrier protein]:oxoacyl- and enoyl-reducing and thioester-hydrolysing), EC 1.3.1.10, 1.3.1.104, 1.3.1.39
   H+ + NADPH + (2E)-Hexenoyl-[acp] => NADP + Hexanoyl-ACP  (cytosol)
   Genes: scaffold2_size492260_162

19. (3R)-3-Hydroxypalmitoyl-[acyl-carrier-protein] hydro-lyase, EC 4.2.1.59
   R-3-hydroxypalmitoyl-acyl-carrierprotein- <=> H2O + (2E)-Hexadecenoyl-[acp]  (cytosol)

20. Hexadecanoyl-[acyl-carrier protein]:malonyl-CoA C-acyltransferase(decarboxylating, oxoacyl- and enoyl-reducing), EC 1.3.1.9
   H+ + NADH + (2E)-Hexadecenoyl-[acp] => NAD + hexadecanoyl-acp  (cytosol)
   Genes: scaffold2_size492260_162

21. Hexadecanoyl-[acyl-carrier protein:malonyl-CoA C-acyltransferase(decarboxylating, oxoacyl- and enoyl-reducing and thioester-hydrolysing), EC 1.3.1.10, 1.3.1.104, 1.3.1.39
   H+ + NADPH + (2E)-Hexadecenoyl-[acp] => NADP + hexadecanoyl-acp  (cytosol)
   Genes: scaffold2_size492260_162

22. trans hexadecenoyl-[acp] reductase, EC 1.3.1.9
   H+ + NADH + (2E)-Hexadecenoyl-[acp] => NAD + Palmitoyl-ACP  (cytosol)
   Genes: scaffold2_size492260_162

23. trans hexadecenoyl-[acp] reductase (NADPH, B-specific), EC 1.3.1.10, 1.3.1.104, 1.3.1.39
   H+ + NADPH + (2E)-Hexadecenoyl-[acp] <=> NADP + Palmitoyl-ACP  (cytosol)
   Genes: scaffold2_size492260_162

24. (3R)-3-Hydroxybutanoyl-[acyl-carrier-protein] hydro-lyase, EC 4.2.1.59
   (R)-3-Hydroxyoctanoyl-[acyl-carrier protein] => H2O + (2E)-Octenoyl-[acp]  (cytosol)

25. Octanoyl-[acyl-carrier protein]:malonyl-CoA C-acyltransferase(decarboxylating, oxoacyl- and enoyl-reducing), EC 1.3.1.9
   H+ + NADH + (2E)-Octenoyl-[acp] => NAD + Octanoyl-ACP  (cytosol)
   Genes: scaffold2_size492260_162

26. Octanoyl-[acyl-carrier protein]:malonyl-[acyl-carrier-protein] C-acyltransferase (decarboxylating), EC 2.3.1.179, 2.3.1.41
   H+ + Octanoyl-ACP + Malonyl-acyl-carrierprotein- => CO2 + 3-oxodecanoyl-acp + ACP  (cytosol)
   Genes: scaffold2_size492260_158 or scaffold2_size492260_163

27. (3R)-3-Hydroxydecanoyl-[acyl-carrier-protein]:NADP+ oxidoreductase, EC 1.1.1.100
   H+ + NADPH + 3-oxodecanoyl-acp => NADP + (R)-3-Hydroxydecanoyl-[acyl-carrier protein]  (cytosol)
   Genes: scaffold2_size492260_159

28. (3R)-3-Hydroxybutanoyl-[acyl-carrier-protein] hydro-lyase, EC 4.2.1.59
   (R)-3-Hydroxydecanoyl-[acyl-carrier protein] <=> H2O + (2E)-Decenoyl-[acp]  (cytosol)

29. Decanoyl-[acyl-carrier protein]:malonyl-CoA C-acyltransferase(decarboxylating, oxoacyl- and enoyl-reducing), EC 1.3.1.9
   H+ + NADH + (2E)-Decenoyl-[acp] => NAD + Decanoyl-ACP  (cytosol)
   Genes: scaffold2_size492260_162

30. Decanoyl-[acyl-carrier protein]:malonyl-[acyl-carrier-protein] C-acyltransferase (decarboxylating), EC 2.3.1.179, 2.3.1.41
   H+ + Decanoyl-ACP + Malonyl-acyl-carrierprotein- => CO2 + 3-oxododecanoyl-acp + ACP  (cytosol)
   Genes: scaffold2_size492260_158 or scaffold2_size492260_163

31. (3R)-3-Hydroxydodecanoyl-[acyl-carrier-protein]:NADP+ oxidoreductase, EC 1.1.1.100
   NADP + D-3-Hydroxydodecanoyl-[acp] <=> H+ + NADPH + 3-oxododecanoyl-acp  (cytosol)
   Genes: scaffold2_size492260_159

32. Decanoyl-[acyl-carrier protein]:malonyl-CoA C-acyltransferase(decarboxylating, oxoacyl- and enoyl-reducing and thioester-hydrolysing), EC 1.3.1.10, 1.3.1.104, 1.3.1.39
   H+ + NADPH + (2E)-Decenoyl-[acp] => NADP + Decanoyl-ACP  (cytosol)
   Genes: scaffold2_size492260_162

33. Octanoyl-[acyl-carrier protein]:malonyl-CoA C-acyltransferase(decarboxylating, oxoacyl- and enoyl-reducing and thioester-hydrolysing), EC 1.3.1.10, 1.3.1.104, 1.3.1.39
   H+ + NADPH + (2E)-Octenoyl-[acp] => NADP + Octanoyl-ACP  (cytosol)
   Genes: scaffold2_size492260_162

34. (3R)-3-Hydroxypalmitoyl-[acyl-carrier-protein] hydro-lyase, EC 4.2.1.59
   HMA <=> H2O + (2E)-Tetradecenoyl-[acp]  (cytosol)

35. Tetradecanoyl-[acyl-carrier protein]:malonyl-CoA C-acyltransferase(decarboxylating, oxoacyl- and enoyl-reducing), EC 1.3.1.9
   H+ + NADH + (2E)-Tetradecenoyl-[acp] => NAD + Myristoyl-ACP  (cytosol)
   Genes: scaffold2_size492260_162

36. Tetradecanoyl-[acyl-carrier protein]:malonyl-[acyl-carrier-protein] C-acyltransferase (decarboxylating), EC 2.3.1.179, 2.3.1.41
   H+ + Myristoyl-ACP + Malonyl-acyl-carrierprotein- => CO2 + 3-oxohexadecanoyl-acp + ACP  (cytosol)
   Genes: scaffold2_size492260_158 or scaffold2_size492260_163

37. (3R)-3-Hydroxypalmitoyl-[acyl-carrier-protein]:NADP+ oxidoreductase, EC 1.1.1.100
   NADP + R-3-hydroxypalmitoyl-acyl-carrierprotein- <=> H+ + NADPH + 3-oxohexadecanoyl-acp  (cytosol)
   Genes: scaffold2_size492260_159

38. Tetradecanoyl-[acyl-carrier protein]:malonyl-CoA C-acyltransferase(decarboxylating, oxoacyl- and enoyl-reducing and thioester-hydrolysing), EC 1.3.1.10, 1.3.1.104, 1.3.1.39
   H+ + NADPH + (2E)-Tetradecenoyl-[acp] => NADP + Myristoyl-ACP  (cytosol)
   Genes: scaffold2_size492260_162

39. (3R)-3-Hydroxybutanoyl-[acyl-carrier protein]:NADP+ oxidoreductase, EC 1.1.1.100
   NADP + (R)-3-Hydroxybutanoyl-[acyl-carrier protein] <=> H+ + NADPH + Acetoacetyl-ACP  (cytosol)
   Genes: scaffold2_size492260_159

40. Acyl-[acyl-carrier-protein]:malonyl-[acyl-carrier-protein] C-acyltransferase (decarboxylating), EC 2.3.1.179, 2.3.1.41
   H+ + Malonyl-acyl-carrierprotein- + Acetyl-ACP => CO2 + Acetoacetyl-ACP + ACP  (cytosol)
   Genes: scaffold2_size492260_158 or scaffold2_size492260_163

41. Dodecanoyl-[acyl-carrier protein]: malonyl-CoA C-acyltransferase(decarboxylating, oxoacyl- and enoyl-reducing and thioester-hydrolysing), EC 1.3.1.10, 1.3.1.104, 1.3.1.39
   H+ + NADPH + (2E)-Dodecenoyl-[acp] => NADP + Dodecanoyl-ACP  (cytosol)
   Genes: scaffold2_size492260_162

42. 4-methyl-3-oxo-hexanoyl-ACP:NADP+ oxidoreductase, EC 1.1.1.100
   H+ + NADPH + 4-methyl-3-oxo-hexanoyl-ACP <=> NADP + 4-methyl-3-hydroxy-hexanoyl-ACP  (cytosol)
   Genes: scaffold2_size492260_159

43. 6-methyl-3-oxo-octanoyl-ACP:NADP+ oxidoreductase, EC 1.1.1.100
   H+ + NADPH + 6-methyl-3-oxo-octanoyl-ACP <=> NADP + 6-methyl-3-hydroxy-octanoyl-ACP  (cytosol)
   Genes: scaffold2_size492260_159

44. 8-methyl-3-oxo-decanoyl-ACP:NADP+ oxidoreductase, EC 1.1.1.100
   H+ + NADPH + 8-methyl-3-oxo-decanoyl-ACP <=> NADP + 8-methyl-3-hydroxy-decanoyl-ACP  (cytosol)
   Genes: scaffold2_size492260_159

45. 10-methyl-3-oxo-dodecanoyl-ACP:NADP+ oxidoreductase, EC 1.1.1.100
   H+ + NADPH + 10-methyl-3-oxo-dodecanoyl-ACP <=> NADP + 10-methyl-3-hydroxy-dodecanoyl-ACP  (cytosol)
   Genes: scaffold2_size492260_159

46. 12-methyl-3-oxo-tetra-decanoyl-ACP:NADP+ oxidoreductase, EC 1.1.1.100
   H+ + NADPH + 12-methyl-3-oxo-tetra-decanoyl-ACP <=> NADP + 12-methyl-3-hydroxy-tetra-decanoyl-ACP  (cytosol)
   Genes: scaffold2_size492260_159

47. 14-methyl-3-oxo-hexa-decanoyl-ACP:NADP+ oxidoreductase, EC 1.1.1.100
   H+ + NADPH + 14-methyl-3-oxo-hexa-decanoyl-ACP <=> NADP + 14-methyl-3-hydroxy-hexa-decanoyl-ACP  (cytosol)
   Genes: scaffold2_size492260_159

48. 5-methyl-3-oxo-hexanoyl-ACP:NADP+ oxidoreductase, EC 1.1.1.100
   H+ + NADPH + 5-methyl-3-oxo-hexanoyl-ACP <=> NADP + 5-methyl-3-hydroxy-hexanoyl-ACP  (cytosol)
   Genes: scaffold2_size492260_159

49. 7-methyl-3-oxo-octanoyl-ACP:NADP+ oxidoreductase, EC 1.1.1.100
   H+ + NADPH + 7-methyl-3-oxo-octanoyl-ACP <=> NADP + 7-methyl-3-hydroxy-octanoyl-ACP  (cytosol)
   Genes: scaffold2_size492260_159

50. 9-methyl-3-oxo-decanoyl-ACP:NADP+ oxidoreductase, EC 1.1.1.100
   H+ + NADPH + 9-methyl-3-oxo-decanoyl-ACP <=> NADP + 9-methyl-3-hydroxy-decanoyl-ACP  (cytosol)
   Genes: scaffold2_size492260_159

51. 11-methyl-3-oxo-dodecanoyl-ACP:NADP+ oxidoreductase, EC 1.1.1.100
   H+ + NADPH + 11-methyl-3-oxo-dodecanoyl-ACP <=> NADP + 11-methyl-3-hydroxy-dodecanoyl-ACP  (cytosol)
   Genes: scaffold2_size492260_159

52. 13-methyl-3-oxo-tetra-decanoyl-ACP:NADP+ oxidoreductase, EC 1.1.1.100
   H+ + NADPH + 13-methyl-3-oxo-tetra-decanoyl-ACP <=> NADP + 13-methyl-3-hydroxy-tetra-decanoyl-ACP  (cytosol)
   Genes: scaffold2_size492260_159

53. 15-methyl-3-oxo-hexa-decanoyl-ACP:NADP+ oxidoreductase, EC 1.1.1.100
   H+ + NADPH + 15-methyl-3-oxo-hexa-decanoyl-ACP <=> NADP + 15-methyl-3-hydroxy-hexa-decanoyl-ACP  (cytosol)
   Genes: scaffold2_size492260_159

54. 4-methyl-3-oxo-pentanoyl-ACP:NADP+ oxidoreductase, EC 1.1.1.100
   H+ + NADPH + 4-methyl-3-oxo-pentanoyl-ACP <=> NADP + 4-methyl-3-hydroxy-pentanoyl-ACP  (cytosol)
   Genes: scaffold2_size492260_159

55. 6-methyl-3-oxo-heptanoyl-ACP:NADP+ oxidoreductase, EC 1.1.1.100
   H+ + NADPH + 6-methyl-3-oxo-heptanoyl-ACP <=> NADP + 6-methyl-3-hydroxy-heptanoyl-ACP  (cytosol)
   Genes: scaffold2_size492260_159

56. 8-methyl-3-oxo-nonanoyl-ACP:NADP+ oxidoreductase, EC 1.1.1.100
   H+ + NADPH + 8-methyl-3-oxo-nonanoyl-ACP <=> NADP + 8-methyl-3-hydroxy-nonanoyl-ACP  (cytosol)
   Genes: scaffold2_size492260_159

57. 10-methyl-3-oxo-undecanoyl-ACP:NADP+ oxidoreductase, EC 1.1.1.100
   H+ + NADPH + 10-methyl-3-oxo-undecanoyl-ACP <=> NADP + 10-methyl-3-hydroxy-undecanoyl-ACP  (cytosol)
   Genes: scaffold2_size492260_159

58. 12-methyl-3-oxo-tridecanoyl-ACP:NADP+ oxidoreductase, EC 1.1.1.100
   H+ + NADPH + 12-methyl-3-oxo-tridecanoyl-ACP <=> NADP + 12-methyl-3-hydroxy-tridecanoyl-ACP  (cytosol)
   Genes: scaffold2_size492260_159

59. 14-methyl-3-oxo-pentadecanoyl-ACP:NADP+ oxidoreductase, EC 1.1.1.100
   H+ + NADPH + 14-methyl-3-oxo-pentadecanoyl-ACP <=> NADP + 14-methyl-3-hydroxy-pentadecanoyl-ACP  (cytosol)
   Genes: scaffold2_size492260_159

60. 3-Hydroxyoctodecanoyl-ACP:NADP+ oxidoreductase, EC 1.1.1.100
   H+ + NADPH + 3-Oxooctodecanoyl-ACP <=> NADP + 3-Hydroxyoctodecanoyl-ACP  (cytosol)
   Genes: scaffold2_size492260_159

61. acyl-[acyl-carrier-protein]:NAD+ oxidoreductase, EC 1.3.1.9
   H+ + NADH + trans-2,3-Dehydroacyl-[acyl-carrier protein] => NAD + Acyl-[acyl-carrier protein]  (cytosol)
   Genes: scaffold2_size492260_162

62. Acyl-[acyl-carrier protein]:NADP+ oxidoreductase (A-specific), EC 1.3.1.10, 1.3.1.104, 1.3.1.39
   H+ + NADPH + trans-2,3-Dehydroacyl-[acyl-carrier protein] => NADP + Acyl-[acyl-carrier protein]  (cytosol)
   Genes: scaffold2_size492260_162

63. (3R)-3-Hydroxypalmitoyl-[acyl-carrier protein] hydro-lyase, EC 4.2.1.59
   R-3-hydroxypalmitoyl-acyl-carrierprotein- <=> H2O + 2-Hexadecenoyl-[acyl-carrier protein]  (cytosol)

64. rxn07579, EC 1.3.1.9
   H+ + NADH + (2E)-Octadecenoyl-[acp] => NAD + Stearoyl-[acyl-carrier protein]  (cytosol)
   Genes: scaffold2_size492260_162

65. 3-oxoacyl-[acyl-carrier-protein] reductase (n-C12:1), EC 1.1.1.100
   H+ + NADPH + 3-oxo-cis-dodec-5-enoyl-[acyl-carrier protein] <=> NADP + (R)-3-hydroxy-cis-dodec-5-enoyl-[acyl-carrier protein]  (cytosol)
   Genes: scaffold2_size492260_159

66. 3-hydroxyacyl-[acyl-carrier-protein] dehydratase (n-C12:1), EC 4.2.1.59
   (R)-3-hydroxy-cis-dodec-5-enoyl-[acyl-carrier protein] => H2O + trans-3-cis-5-dodecenoyl-[acyl-carrier protein]  (cytosol)

67. enoyl-[acyl-carrier-protein] reductase (NADH) (n-C12:1), EC 1.3.1.9
   H+ + NADH + trans-3-cis-5-dodecenoyl-[acyl-carrier protein] <=> NAD + cis-dodec-5-enoyl-[acyl-carrier protein]  (cytosol)
   Genes: scaffold2_size492260_162

68. enoyl-[acyl-carrier-protein] reductase (NADPH) (n-C12:1), EC 1.3.1.10, 1.3.1.104, 1.3.1.39
   H+ + NADPH + trans-3-cis-5-dodecenoyl-[acyl-carrier protein] <=> NADP + cis-dodec-5-enoyl-[acyl-carrier protein]  (cytosol)
   Genes: scaffold2_size492260_162

69. 3-oxoacyl-[acyl-carrier-protein] reductase (n-C14:1), EC 1.1.1.100
   H+ + NADPH + 3-oxo-cis-myristol-7-eoyl-[acyl-carrier protein] <=> NADP + (R)-3-hydroxy-cis-myristol-7-eoyl-[acyl-carrier protein]  (cytosol)
   Genes: scaffold2_size492260_159

70. 3-hydroxyacyl-[acyl-carrier-protein] dehydratase (n-C14:1), EC 4.2.1.59
   (R)-3-hydroxy-cis-myristol-7-eoyl-[acyl-carrier protein] => H2O + trans-3-cis-7-myristoleoyl-[acyl-carrier protein]  (cytosol)

71. enoyl-[acyl-carrier-protein] reductase (NADH) (n-C14:1), EC 1.3.1.9
   H+ + NADH + trans-3-cis-7-myristoleoyl-[acyl-carrier protein] <=> NAD + Tetradecenoyl-ACP  (cytosol)
   Genes: scaffold2_size492260_162

72. enoyl-[acyl-carrier-protein] reductase (NADPH) (n-C14:1), EC 1.3.1.10, 1.3.1.104, 1.3.1.39
   H+ + NADPH + trans-3-cis-7-myristoleoyl-[acyl-carrier protein] <=> NADP + Tetradecenoyl-ACP  (cytosol)
   Genes: scaffold2_size492260_162

73. 3-oxoacyl-[acyl-carrier-protein] reductase (n-C16:1), EC 1.1.1.100
   H+ + NADPH + 3-oxo-cis-palm-9-eoyl-[acyl-carrier protein] <=> NADP + (R)-3-hydroxy-cis-palm-9-eoyl-[acyl-carrier protein]  (cytosol)
   Genes: scaffold2_size492260_159

74. 3-hydroxyacyl-[acyl-carrier-protein] dehydratase (n-C16:1), EC 4.2.1.59
   (R)-3-hydroxy-cis-palm-9-eoyl-[acyl-carrier protein] => H2O + trans-3-cis-9-palmitoleoyl-[acyl-carrier protein]  (cytosol)

75. enoyl-[acyl-carrier-protein] reductase (NADH) (n-C16:1), EC 1.3.1.9
   H+ + NADH + trans-3-cis-9-palmitoleoyl-[acyl-carrier protein] <=> NAD + Hexadecenoyl-ACP  (cytosol)
   Genes: scaffold2_size492260_162

76. enoyl-[acyl-carrier-protein] reductase (NADPH) (n-C16:1), EC 1.3.1.10, 1.3.1.104, 1.3.1.39
   H+ + NADPH + trans-3-cis-9-palmitoleoyl-[acyl-carrier protein] <=> NADP + Hexadecenoyl-ACP  (cytosol)
   Genes: scaffold2_size492260_162

77. 3-oxoacyl-[acyl-carrier-protein] reductase (n-C18:0), EC 1.1.1.100
   H+ + NADPH + 3-Oxooctadecanoyl-[acyl-carrier protein] <=> NADP + R-3-Hydroxyoctadecanoyl-acyl-carrierprotein-  (cytosol)
   Genes: scaffold2_size492260_159

78. 3-hydroxyacyl-[acyl-carrier-protein] dehydratase (n-C18:0), EC 4.2.1.59
   R-3-Hydroxyoctadecanoyl-acyl-carrierprotein- => H2O + trans-octadec-2-enoyl-[acyl-carrier protein]  (cytosol)

79. 3-oxoacyl-[acyl-carrier-protein] reductase (n-C18:1), EC 1.1.1.100
   H+ + NADPH + 3-oxo-cis-vacc-11-enoyl-[acyl-carrier protein] <=> NADP + (R)-3-hydroxy-cis-vacc-11-enoyl-[acyl-carrier protein]  (cytosol)
   Genes: scaffold2_size492260_159

80. 3-hydroxyacyl-[acyl-carrier-protein] dehydratase (n-C18:1), EC 4.2.1.59
   (R)-3-hydroxy-cis-vacc-11-enoyl-[acyl-carrier protein] => H2O + trans-3-cis-11-vacceoyl-[acyl-carrier protein]  (cytosol)

81. enoyl-[acyl-carrier-protein] reductase (NADH) (n-C18:1), EC 1.3.1.9
   H+ + NADH + trans-3-cis-11-vacceoyl-[acyl-carrier protein] <=> NAD + Octadecenoyl-ACP  (cytosol)
   Genes: scaffold2_size492260_162

82. enoyl-[acyl-carrier-protein] reductase (NADPH) (n-C18:1), EC 1.3.1.10, 1.3.1.104, 1.3.1.39
   H+ + NADPH + trans-3-cis-11-vacceoyl-[acyl-carrier protein] <=> NADP + Octadecenoyl-ACP  (cytosol)
   Genes: scaffold2_size492260_162

Subsystem: even iso-branched-chain fatty acid biosynthesis